# Protein processing in endoplasmic reticulum - Phocaeicola dorei HS1_L_3_B_079
KEGG pathway bdh04141
Organism: Phocaeicola dorei HS1_L_3_B_079 (Prokaryotes > Bacteria > Bacteroidota > Phocaeicola)
The steps and any description are KEGG's general ones. This genome's genes are matched to them by orthology.
Class: Genetic Information Processing > Folding, sorting and degradation

Genes
  GV66_17790: molecular chaperone Hsp90 [K04079]
  GV66_13095: heat-shock protein [K13993]
  GV66_19450: heat-shock protein [K13993]
  GV66_21255: heat-shock protein [K13993]
